Cell Envelope Biosynthesis in an organism or community that the file does not name
Subsystem of Model Exported from COBRA Toolbox (beggi9/ElAA4), a genome-scale metabolic model of an organism or community that the file does not name. It holds 54 reactions and 28 genes.

reaction | equation | compartment | EC | gene rule | PMID
3OAR40: 3-oxoacyl-[acyl-carrier-protein] reductase (n-C4:0) | H+ + NADPH + Acetoacetyl-ACP <-> NADP+ + (3R)-3-Hydroxyacyl-[acyl-carrier protein] | cytoplasm | 1.1.1.100 | COBRAProtein36 | -
3HAD40: 3-hydroxyacyl-[acyl-carrier-protein] dehydratase (n-C4:0) | (3R)-3-Hydroxyacyl-[acyl-carrier protein] -> H2O + But-2-enoyl-[acyl-carrier protein] | cytoplasm | 4.2.1.58 | COBRAProtein31 or COBRAProtein32 | -
EAR40x: Enoyl-[acyl-carrier-protein] reductase (NADH) (n-C4:0) | H+ + NADH + But-2-enoyl-[acyl-carrier protein] -> NAD+ + Butyryl-ACP (n-C4:0ACP) | cytoplasm | 2.3.1.- | COBRAProtein549 | -
3OAS60: 3-oxoacyl-[acyl-carrier-protein] synthase (n-C6:0) | H+ + Malonyl-[acyl-carrier protein] + Butyryl-ACP (n-C4:0ACP) -> Acyl carrier protein + CO2 + 3-Oxohexanoyl-[acyl-carrier protein] | cytoplasm | 2.3.1.86 | COBRAProtein37 or COBRAProtein38 | -
3OAR60: 3-oxoacyl-[acyl-carrier-protein] reductase (n-C6:0) | H+ + NADPH + 3-Oxohexanoyl-[acyl-carrier protein] <-> NADP+ + (R)-3-Hydroxyhexanoyl-[acyl-carrier protein] | cytoplasm | 2.3.1.86, 2.3.1.-, 2.3.1.85, 1.1.1.100 | COBRAProtein36 | -
3HAD60: 3-hydroxyacyl-[acyl-carrier-protein] dehydratase (n-C6:0) | (R)-3-Hydroxyhexanoyl-[acyl-carrier protein] -> H2O + Trans-Hex-2-enoyl-[acyl-carrier protein] | cytoplasm | 2.3.1.85, 4.2.1.58, 2.3.1.86, 4.2.1.59, 2.3.1.- | COBRAProtein31 or COBRAProtein32 | -
EAR60x: Enoyl-[acyl-carrier-protein] reductase (NADH) (n-C6:0) | H+ + NADH + Trans-Hex-2-enoyl-[acyl-carrier protein] -> NAD+ + Hexanoyl-ACP (n-C6:0ACP) | cytoplasm | 2.3.1.- | COBRAProtein549 | -
3OAS80: 3-oxoacyl-[acyl-carrier-protein] synthase (n-C8:0) | H+ + Malonyl-[acyl-carrier protein] + Hexanoyl-ACP (n-C6:0ACP) -> Acyl carrier protein + CO2 + 3-Oxooctanoyl-[acyl-carrier protein] | cytoplasm | 2.3.1.86 | COBRAProtein38 or COBRAProtein37 | -
3OAR80: 3-oxoacyl-[acyl-carrier-protein] reductase (n-C8:0) | H+ + NADPH + 3-Oxooctanoyl-[acyl-carrier protein] <-> NADP+ + (R)-3-Hydroxyoctanoyl-[acyl-carrier protein] | cytoplasm | 2.3.1.86, 2.3.1.-, 2.3.1.85, 1.1.1.100 | COBRAProtein36 | -
3HAD80: 3-hydroxyacyl-[acyl-carrier-protein] dehydratase (n-C8:0) | (R)-3-Hydroxyoctanoyl-[acyl-carrier protein] -> H2O + Trans-Oct-2-enoyl-[acyl-carrier protein] | cytoplasm | 2.3.1.85, 4.2.1.58, 2.3.1.86, 4.2.1.61, 4.2.1.59, 2.3.1.- | COBRAProtein31 or COBRAProtein32 | -
EAR80x: Enoyl-[acyl-carrier-protein] reductase (NADH) (n-C8:0) | H+ + NADH + Trans-Oct-2-enoyl-[acyl-carrier protein] -> NAD+ + Octanoyl-ACP (n-C8:0ACP) | cytoplasm | 2.3.1.- | COBRAProtein549 | -
3OAS100: 3-oxoacyl-[acyl-carrier-protein] synthase (n-C10:0) | H+ + Malonyl-[acyl-carrier protein] + Octanoyl-ACP (n-C8:0ACP) -> Acyl carrier protein + CO2 + 3-Oxodecanoyl-[acyl-carrier protein] | cytoplasm | 2.3.1.86 | COBRAProtein38 or COBRAProtein37 | -
3OAR100: 3-oxoacyl-[acyl-carrier-protein] reductase (n-C10:0) | H+ + NADPH + 3-Oxodecanoyl-[acyl-carrier protein] <-> NADP+ + (R)-3-Hydroxydecanoyl-[acyl-carrier protein] | cytoplasm | 2.3.1.86, 2.3.1.-, 2.3.1.85, 1.1.1.100 | COBRAProtein36 | -
3HAD100: 3-hydroxyacyl-[acyl-carrier-protein] dehydratase (n-C10:0) | (R)-3-Hydroxydecanoyl-[acyl-carrier protein] -> H2O + Trans-Dec-2-enoyl-[acyl-carrier protein] | cytoplasm | 2.3.1.85, 4.2.1.58, 4.2.1.60, 2.3.1.86, 4.2.1.61, 4.2.1.59, 2.3.1.- | COBRAProtein31 or COBRAProtein32 | -
EAR100x: Enoyl-[acyl-carrier-protein] reductase (NADH) (n-C10:0) | H+ + NADH + Trans-Dec-2-enoyl-[acyl-carrier protein] -> NAD+ + Decanoyl-ACP (n-C10:0ACP) | cytoplasm | 2.3.1.- | COBRAProtein549 | -
3OAS120: 3-oxoacyl-[acyl-carrier-protein] synthase (n-C12:0) | H+ + Malonyl-[acyl-carrier protein] + Decanoyl-ACP (n-C10:0ACP) -> Acyl carrier protein + CO2 + 3-Oxododecanoyl-[acyl-carrier protein] | cytoplasm | 2.3.1.86 | COBRAProtein37 or COBRAProtein38 | -
3OAR120: 3-oxoacyl-[acyl-carrier-protein] reductase (n-C12:0) | H+ + NADPH + 3-Oxododecanoyl-[acyl-carrier protein] <-> NADP+ + (R)-3-Hydroxydodecanoyl-[acyl-carrier protein] | cytoplasm | 2.3.1.86, 2.3.1.-, 2.3.1.85, 1.1.1.100 | COBRAProtein36 | -
3HAD120: 3-hydroxyacyl-[acyl-carrier-protein] dehydratase (n-C12:0) | (R)-3-Hydroxydodecanoyl-[acyl-carrier protein] -> H2O + Trans-Dodec-2-enoyl-[acyl-carrier protein] | cytoplasm | 2.3.1.85, 4.2.1.58, 4.2.1.60, 2.3.1.86, 4.2.1.61, 4.2.1.59, 2.3.1.- | COBRAProtein32 or COBRAProtein31 | -
EAR120x: Enoyl-[acyl-carrier-protein] reductase (NADH) (n-C12:0) | H+ + NADH + Trans-Dodec-2-enoyl-[acyl-carrier protein] -> NAD+ + Dodecanoyl-ACP (n-C12:0ACP) | cytoplasm | 2.3.1.- | COBRAProtein549 | -
3OAS140: 3-oxoacyl-[acyl-carrier-protein] synthase (n-C14:0) | H+ + Malonyl-[acyl-carrier protein] + Dodecanoyl-ACP (n-C12:0ACP) -> Acyl carrier protein + CO2 + 3-Oxotetradecanoyl-[acyl-carrier protein] | cytoplasm | 2.3.1.86 | COBRAProtein38 or COBRAProtein37 | -
3OAR140: 3-oxoacyl-[acyl-carrier-protein] reductase (n-C14:0) | H+ + NADPH + 3-Oxotetradecanoyl-[acyl-carrier protein] <-> NADP+ + (R)-3-Hydroxytetradecanoyl-[acyl-carrier protein] | cytoplasm | 2.3.1.86, 2.3.1.-, 2.3.1.85, 1.1.1.100 | COBRAProtein36 | -
3HAD140: 3-hydroxyacyl-[acyl-carrier-protein] dehydratase (n-C14:0) | (R)-3-Hydroxytetradecanoyl-[acyl-carrier protein] -> H2O + Trans-Tetradec-2-enoyl-[acyl-carrier protein] | cytoplasm | 2.3.1.85, 2.3.1.86, 4.2.1.61, 4.2.1.59, 2.3.1.- | COBRAProtein31 or COBRAProtein32 | -
EAR140x: Enoyl-[acyl-carrier-protein] reductase (NADH) (n-C14:0) | H+ + NADH + Trans-Tetradec-2-enoyl-[acyl-carrier protein] -> NAD+ + Myristoyl-ACP (n-C14:0ACP) | cytoplasm | 2.3.1.- | COBRAProtein549 | -
3OAS160: 3-oxoacyl-[acyl-carrier-protein] synthase (n-C16:0) | H+ + Malonyl-[acyl-carrier protein] + Myristoyl-ACP (n-C14:0ACP) -> Acyl carrier protein + CO2 + 3-Oxohexadecanoyl-[acyl-carrier protein] | cytoplasm | 2.3.1.86 | COBRAProtein38 or COBRAProtein37 | -
3OAR160: 3-oxoacyl-[acyl-carrier-protein] reductase (n-C16:0) | H+ + NADPH + 3-Oxohexadecanoyl-[acyl-carrier protein] <-> NADP+ + R-3-hydroxypalmitoyl-[acyl-carrier protein] | cytoplasm | 2.3.1.86, 2.3.1.-, 2.3.1.85, 1.1.1.100 | COBRAProtein36 | -
3HAD160: 3-hydroxyacyl-[acyl-carrier-protein] dehydratase (n-C16:0) | R-3-hydroxypalmitoyl-[acyl-carrier protein] -> H2O + Trans-Hexadec-2-enoyl-[acyl-carrier protein] | cytoplasm | 2.3.1.85, 2.3.1.86, 4.2.1.61, 4.2.1.59, 2.3.1.- | COBRAProtein31 or COBRAProtein32 | -
EAR160x: Enoyl-[acyl-carrier-protein] reductase (NADH) (n-C16:0) | H+ + NADH + Trans-Hexadec-2-enoyl-[acyl-carrier protein] -> NAD+ + Palmitoyl-ACP (n-C16:0ACP) | cytoplasm | 1.3.1.9 | COBRAProtein549 | -
EAR160y: Enoyl-[acyl-carrier-protein] reductase (NADPH) (n-C16:0) | H+ + NADPH + Trans-Hexadec-2-enoyl-[acyl-carrier protein] -> NADP+ + Palmitoyl-ACP (n-C16:0ACP) | cytoplasm | 1.3.1.10 | COBRAProtein549 | -
EAR140y: Enoyl-[acyl-carrier-protein] reductase (NADPH) (n-C14:0) | H+ + NADPH + Trans-Tetradec-2-enoyl-[acyl-carrier protein] -> NADP+ + Myristoyl-ACP (n-C14:0ACP) | cytoplasm | 2.3.1.86 | COBRAProtein549 | -
EAR120y: Enoyl-[acyl-carrier-protein] reductase (NADPH) (n-C12:0) | H+ + NADPH + Trans-Dodec-2-enoyl-[acyl-carrier protein] -> NADP+ + Dodecanoyl-ACP (n-C12:0ACP) | cytoplasm | 2.3.1.86 | COBRAProtein549 | -
EAR100y: Enoyl-[acyl-carrier-protein] reductase (NADPH) (n-C10:0) | H+ + NADPH + Trans-Dec-2-enoyl-[acyl-carrier protein] -> NADP+ + Decanoyl-ACP (n-C10:0ACP) | cytoplasm | 2.3.1.86 | COBRAProtein549 | -
EAR80y: Enoyl-[acyl-carrier-protein] reductase (NADPH) (n-C8:0) | H+ + NADPH + Trans-Oct-2-enoyl-[acyl-carrier protein] -> NADP+ + Octanoyl-ACP (n-C8:0ACP) | cytoplasm | 2.3.1.86 | COBRAProtein549 | -
EAR60y: Enoyl-[acyl-carrier-protein] reductase (NADPH) (n-C6:0) | H+ + NADPH + Trans-Hex-2-enoyl-[acyl-carrier protein] -> NADP+ + Hexanoyl-ACP (n-C6:0ACP) | cytoplasm | 2.3.1.86 | COBRAProtein549 | -
EAR40y: Enoyl-[acyl-carrier-protein] reductase (NADPH) (n-C4:0) | H+ + NADPH + But-2-enoyl-[acyl-carrier protein] -> NADP+ + Butyryl-ACP (n-C4:0ACP) | cytoplasm | 2.3.1.86 | COBRAProtein549 | -
ALAALAr: D-alanine-D-alanine ligase (reversible) | ATP + 2 D-Alanine <-> H+ + ADP + Phosphate + D-Alanyl-D-alanine | cytoplasm | 6.3.2.4 | COBRAProtein206 or COBRAProtein207 | -
UGMDDS: UDP-N-acetylmuramoyl-L-alanyl-D-glutamyl-meso-2,6-diaminopimeloyl-D-alanyl-D-alanine synthetase | ATP + UDP-N-acetylmuramoyl-L-alanyl-D-gamma-glutamyl-meso-2,6-diaminopimelate + D-Alanyl-D-alanine -> H+ + ADP + Phosphate + UDP-N-acetylmuramoyl-L-alanyl-D-glutamyl-meso-2,6-diaminopimeloyl-D-alanyl-D-alanine | cytoplasm | 6.3.2.10 | COBRAProtein1288 | -
PAPPT3: Phospho-N-acetylmuramoyl-pentapeptide-transferase (meso-2,6-diaminopimelate) | Undecaprenyl phosphate + UDP-N-acetylmuramoyl-L-alanyl-D-glutamyl-meso-2,6-diaminopimeloyl-D-alanyl-D-alanine -> UMP + Undecaprenyl-diphospho-N-acetylmuramoyl-L-alanyl-D-glutamyl-meso-2,6-diaminopimeloyl-D-alanyl-D-alanine | cytoplasm | 2.7.8.13 | COBRAProtein1048 | -
UAGPT3: UDP-N-acetylglucosamine-N-acetylmuramyl-(pentapeptide)pyrophosphoryl-undecaprenol N-acetylglucosamine transferase | UDP-N-acetyl-D-glucosamine + Undecaprenyl-diphospho-N-acetylmuramoyl-L-alanyl-D-glutamyl-meso-2,6-diaminopimeloyl-D-alanyl-D-alanine -> H+ + UDP + Undecaprenyl-diphospho-N-acetylmuramoyl-(N-acetylglucosamine)-L-ala-D-glu-meso-2,6-diaminopimeloyl-D-ala-D-ala | cytoplasm | 2.4.1.227 | COBRAProtein1275 | -
G1PACT: Glucosamine-1-phosphate N-acetyltransferase | Acetyl-CoA + D-Glucosamine 1-phosphate -> H+ + CoA + N-Acetyl-D-glucosamine 1-phosphate | cytoplasm | 2.3.1.4, 2.3.1.157 | COBRAProtein629 | -
UAGDP: UDP-N-acetylglucosamine diphosphorylase | H+ + UTP + N-Acetyl-D-glucosamine 1-phosphate -> Diphosphate + UDP-N-acetyl-D-glucosamine | cytoplasm | 2.7.7.23 | COBRAProtein629 | -
UAGCVT: UDP-N-acetylglucosamine 1-carboxyvinyltransferase | UDP-N-acetyl-D-glucosamine + Phosphoenolpyruvate -> Phosphate + UDP-N-acetyl-3-O-(1-carboxyvinyl)-D-glucosamine | cytoplasm | 2.5.1.7 | COBRAProtein1274 | -
UAPGR: UDP-N-acetylenolpyruvoylglucosamine reductase | H+ + NADPH + UDP-N-acetyl-3-O-(1-carboxyvinyl)-D-glucosamine -> NADP+ + UDP-N-acetylmuramate | cytoplasm | 1.3.1.98 | COBRAProtein1278 | -
UAMAS: UDP-N-acetylmuramoyl-L-alanine synthetase | ATP + L-Alanine + UDP-N-acetylmuramate -> H+ + ADP + Phosphate + UDP-N-acetylmuramoyl-L-alanine | cytoplasm | 6.3.2.8 | COBRAProtein1277 | -
UAMAGS: UDP-N-acetylmuramoyl-L-alanyl-D-glutamate synthetase | ATP + UDP-N-acetylmuramoyl-L-alanine + D-Glutamate -> H+ + ADP + Phosphate + UDP-N-acetylmuramoyl-L-alanyl-D-glutamate | cytoplasm | 6.3.2.9 | COBRAProtein1276 | -
UAAGDS: UDP-N-acetylmuramoyl-L-alanyl-D-glutamyl-meso-2,6-diaminopimelate synthetase | ATP + Meso-2,6-Diaminoheptanedioate + UDP-N-acetylmuramoyl-L-alanyl-D-glutamate -> H+ + ADP + Phosphate + UDP-N-acetylmuramoyl-L-alanyl-D-gamma-glutamyl-meso-2,6-diaminopimelate | cytoplasm | 6.3.2.13 | COBRAProtein1270 | -
G1PTT: Glucose-1-phosphate thymidylyltransferase | H+ + D-Glucose 1-phosphate + DTTP -> Diphosphate + DTDPglucose | cytoplasm | 2.7.7.24 | COBRAProtein632 | -
TDPGDH: DTDPglucose 4,6-dehydratase | DTDPglucose -> H2O + DTDP-4-dehydro-6-deoxy-D-glucose | cytoplasm | 4.2.1.46 | COBRAProtein1228 | -
TDPDRE: DTDP-4-dehydrorhamnose 3,5-epimerase | DTDP-4-dehydro-6-deoxy-D-glucose -> DTDP-4-dehydro-6-deoxy-L-mannose | cytoplasm | 5.1.3.13 | COBRAProtein1226 | -
TDPDRR: DTDP-4-dehydrorhamnose reductase | H+ + NADPH + DTDP-4-dehydro-6-deoxy-L-mannose -> NADP+ + DTDP-L-rhamnose | cytoplasm | 1.1.1.133 | COBRAProtein1227 | -
GALUi: UTP-glucose-1-phosphate uridylyltransferase (irreversible) | H+ + D-Glucose 1-phosphate + UTP -> Diphosphate + UDPglucose | cytoplasm | 2.7.7.9, 2.7.7.64 | COBRAProtein659 | -
GF6PTA: Glutamine-fructose-6-phosphate transaminase | L-Glutamine + D-Fructose 6-phosphate -> L-Glutamate + D-Glucosamine 6-phosphate | cytoplasm | 2.6.1.16 | COBRAProtein675 | -
PGAMT: Phosphoglucosamine mutase | D-Glucosamine 1-phosphate <-> D-Glucosamine 6-phosphate | cytoplasm | 5.4.2.10 | COBRAProtein1062 | -
GLUR: Glutamate racemase | D-Glutamate <-> L-Glutamate | cytoplasm | 5.1.1.3 | COBRAProtein705 | -
UDCPDP: Undecaprenyl-diphosphatase | H2O + Undecaprenyl diphosphate -> H+ + Phosphate + Undecaprenyl phosphate | cytoplasm | - | COBRAProtein1279 or COBRAProtein1047 or COBRAProtein1280 | -